Pathway: Metabolic pathways - Candida dubliniensis (part 4 of 8)
KEGG pathway cdu01100
Organism: Candida dubliniensis (Eukaryotes > Fungi > Ascomycetes > Pichiomycetes)
Derived from the reference map by orthology, which does not show that the pathway is active here.

Cysteine biosynthesis, homocysteine + serine => cysteine (module M00338, complete in this genome):
Step 1: L-Serine + L-Homocysteine <=> L-Cystathionine. L-Serine + L-Homocysteine <=> L-Cystathionine + H2O (R01290, EC 4.2.1.22). Catalysed by cystathionine beta-synthase: CD36_01710.
Step 2: L-Cystathionine <=> L-Cysteine. L-Cystathionine + H2O <=> L-Cysteine + Ammonia + 2-Oxobutanoate (R01001, EC 4.4.1.1). Catalysed by cystathionine gamma-lyase: CD36_33930.

Sphingosine degradation (module M00100, complete in this genome):
Step 1: Sphingosine <=> Sphingosine 1-phosphate. Sphingosine + ATP <=> Sphingosine 1-phosphate + ADP (R01926, EC 2.7.1.91). Catalysed by sphingosine kinase: CD36_11310.
Step 2: Sphingosine 1-phosphate <=> Ethanolamine phosphate. Sphingosine 1-phosphate <=> Ethanolamine phosphate + Hexadecenal (R06516, EC 4.1.2.27). Catalysed by sphinganine-1-phosphate aldolase: CD36_83680.

Glycogen degradation, glycogen => glucose-6P (module M00855, complete in this genome):
Step 1: Starch <=> D-Glucose 1-phosphate. Starch + Orthophosphate <=> Amylose + D-Glucose 1-phosphate (R02111, EC 2.4.1.1). Catalysed by glycogen phosphorylase: CD36_70860; glycogen debranching enzyme: CD36_44790.
Step 2: D-Glucose 1-phosphate <=> D-Glucose 6-phosphate (R08639, EC 5.4.2.2). Catalysed by phosphoglucomutase: CD36_27900, CD36_87400.

Lipoic acid biosynthesis, eukaryotes, octanoyl-ACP => dihydrolipoyl-H (module M00882, complete in this genome):
Step 1: Octanoyl-[acp] <=> [Glycine cleavage system H]-N6-octanoyl-L-lysine. Octanoyl-[acp] + Glycine cleavage system H <=> [Glycine cleavage system H]-N6-octanoyl-L-lysine + Acyl-carrier protein (R12428, EC 2.3.1.181). Catalysed by lipoyl(octanoyl) transferase 2: CD36_02980.
Step 2: [Glycine cleavage system H]-N6-octanoyl-L-lysine <=> Dihydrolipoylprotein. [Glycine cleavage system H]-N6-octanoyl-L-lysine + [Fe-S] cluster scaffold protein carrying a [4Fe-4S]2+ cluster + 2 S-Adenosyl-L-methionine + 2 Reduced [2Fe-2S] ferredoxin + 8 H+ <=> Dihydrolipoylprotein + [Fe-S] cluster scaffold protein + 2 Hydrogen sulfide + 4 Fe2+ + 2 L-Methionine + 2 5'-Deoxyadenosine + 2 Oxidized [2Fe-2S] ferredoxin (R12424, EC 2.8.1.8). Catalysed by lipoyl synthase: CD36_42180.

Lipoic acid biosynthesis, octanoyl-CoA => dihydrolipoyl-E2 (module M00884, complete in this genome):
Step 1: Octanoyl-CoA <=> [Lipoyl-carrier protein E2]-N6-octanoyl-L-lysine. Octanoyl-CoA + Lipoyl-carrier protein E2 <=> [Lipoyl-carrier protein E2]-N6-octanoyl-L-lysine + CoA (R12431, EC 2.3.1.-). Catalysed by octanoyl-CoA:protein transferase: CD36_63180.
Step 2: [Lipoyl-carrier protein E2]-N6-octanoyl-L-lysine <=> Enzyme N6-(dihydrolipoyl)lysine. [Lipoyl-carrier protein E2]-N6-octanoyl-L-lysine + [Fe-S] cluster scaffold protein carrying a [4Fe-4S]2+ cluster + 2 S-Adenosyl-L-methionine + 2 Reduced [2Fe-2S] ferredoxin + 8 H+ <=> Enzyme N6-(dihydrolipoyl)lysine + [Fe-S] cluster scaffold protein + 2 Hydrogen sulfide + 4 Fe2+ + 2 L-Methionine + 2 5'-Deoxyadenosine + 2 Oxidized [2Fe-2S] ferredoxin (R12423, EC 2.8.1.8). Catalysed by lipoyl synthase: CD36_42180.

beta-Oxidation (module M00087, partly present):
Step 1: Palmitoyl-CoA <=> trans-Hexadec-2-enoyl-CoA. Palmitoyl-CoA + FAD <=> trans-Hexadec-2-enoyl-CoA + FADH2 (R01279, EC 1.3.3.6, 1.3.8.7). Catalysed by acyl-CoA oxidase: CD36_64100, POX2, POX1; acyl-CoA dehydrogenase: CD36_34410.
Step 2: trans-Hexadec-2-enoyl-CoA <=> (S)-3-Hydroxyhexadecanoyl-CoA. Reaction R04738. No gene is listed for this step.
Step 3: (S)-3-Hydroxyhexadecanoyl-CoA <=> 3-Oxopalmitoyl-CoA. Reaction R04737. No gene is listed for this step.
Step 4: 3-Oxopalmitoyl-CoA <=> Tetradecanoyl-CoA + Acetyl-CoA. Tetradecanoyl-CoA + Acetyl-CoA <=> CoA + 3-Oxopalmitoyl-CoA (R03991, EC 2.3.1.16). Catalysed by acetyl-CoA acyltransferase 1: CD36_15720, CD36_25170, CD36_81380.
Step 5: Tetradecanoyl-CoA <=> trans-Tetradec-2-enoyl-CoA. Tetradecanoyl-CoA + FAD <=> trans-Tetradec-2-enoyl-CoA + FADH2 (R03990, EC 1.3.3.6, 1.3.8.7). Catalysed by acyl-CoA oxidase: CD36_64100, POX2, POX1; acyl-CoA dehydrogenase: CD36_34410.
Step 6: trans-Tetradec-2-enoyl-CoA <=> (S)-3-Hydroxytetradecanoyl-CoA. Reaction R04740. No gene is listed for this step.
Step 7: (S)-3-Hydroxytetradecanoyl-CoA <=> 3-Oxotetradecanoyl-CoA. Reaction R04739. No gene is listed for this step.
Step 8: 3-Oxotetradecanoyl-CoA <=> Lauroyl-CoA + Acetyl-CoA. Lauroyl-CoA + Acetyl-CoA <=> CoA + 3-Oxotetradecanoyl-CoA (R03858, EC 2.3.1.16). Catalysed by acetyl-CoA acyltransferase 1: CD36_15720, CD36_25170, CD36_81380.
Step 9: Lauroyl-CoA <=> 2-trans-Dodecenoyl-CoA. Lauroyl-CoA + FAD <=> 2-trans-Dodecenoyl-CoA + FADH2 (R03857, EC 1.3.3.6, 1.3.8.7). Catalysed by acyl-CoA oxidase: CD36_64100, POX2, POX1; acyl-CoA dehydrogenase: CD36_34410.
Step 10: 2-trans-Dodecenoyl-CoA <=> (S)-3-Hydroxydodecanoyl-CoA. Reaction R04170. No gene is listed for this step.
Step 11: (S)-3-Hydroxydodecanoyl-CoA <=> 3-Oxododecanoyl-CoA. Reaction R04741. No gene is listed for this step.
Step 12: 3-Oxododecanoyl-CoA <=> Decanoyl-CoA + Acetyl-CoA. Decanoyl-CoA + Acetyl-CoA <=> CoA + 3-Oxododecanoyl-CoA (R04742, EC 2.3.1.16). Catalysed by acetyl-CoA acyltransferase 1: CD36_15720, CD36_25170, CD36_81380.
Step 13: Decanoyl-CoA <=> trans-Dec-2-enoyl-CoA. Decanoyl-CoA + FAD <=> trans-Dec-2-enoyl-CoA + FADH2 (R04754, EC 1.3.3.6, 1.3.8.7). Catalysed by acyl-CoA oxidase: CD36_64100, POX2, POX1; acyl-CoA dehydrogenase: CD36_34410.
Step 14: trans-Dec-2-enoyl-CoA <=> (S)-Hydroxydecanoyl-CoA. Reaction R04744. No gene is listed for this step.
Step 15: (S)-Hydroxydecanoyl-CoA <=> 3-Oxodecanoyl-CoA. Reaction R04743. No gene is listed for this step.
Step 16: 3-Oxodecanoyl-CoA <=> Octanoyl-CoA + Acetyl-CoA. Octanoyl-CoA + Acetyl-CoA <=> CoA + 3-Oxodecanoyl-CoA (R03778, EC 2.3.1.16). Catalysed by acetyl-CoA acyltransferase 1: CD36_15720, CD36_25170, CD36_81380.
Step 17: Octanoyl-CoA <=> trans-Oct-2-enoyl-CoA. Octanoyl-CoA + FAD <=> trans-Oct-2-enoyl-CoA + FADH2 (R03777, EC 1.3.3.6, 1.3.8.7). Catalysed by acyl-CoA oxidase: CD36_64100, POX2, POX1; acyl-CoA dehydrogenase: CD36_34410.
Step 18: trans-Oct-2-enoyl-CoA <=> (S)-3-Hydroxyoctanoyl-CoA. Reaction R04746. No gene is listed for this step.
Step 19: (S)-3-Hydroxyoctanoyl-CoA <=> 3-Oxooctanoyl-CoA. Reaction R04745. No gene is listed for this step.
Step 20: 3-Oxooctanoyl-CoA <=> Hexanoyl-CoA + Acetyl-CoA. Hexanoyl-CoA + Acetyl-CoA <=> CoA + 3-Oxooctanoyl-CoA (R04747, EC 2.3.1.16). Catalysed by acetyl-CoA acyltransferase 1: CD36_15720, CD36_25170, CD36_81380.
Step 21: Hexanoyl-CoA <=> trans-Hex-2-enoyl-CoA. Hexanoyl-CoA + FAD <=> trans-Hex-2-enoyl-CoA + FADH2 (R04751, EC 1.3.3.6, 1.3.8.7). Catalysed by acyl-CoA oxidase: CD36_64100, POX2, POX1; acyl-CoA dehydrogenase: CD36_34410.
Step 22: trans-Hex-2-enoyl-CoA <=> (S)-Hydroxyhexanoyl-CoA. Reaction R04749. No gene is listed for this step.
Step 23: (S)-Hydroxyhexanoyl-CoA <=> 3-Oxohexanoyl-CoA. Reaction R04748. No gene is listed for this step.
Step 24: 3-Oxohexanoyl-CoA <=> Butanoyl-CoA + Acetyl-CoA. Acetyl-CoA + Butanoyl-CoA <=> CoA + 3-Oxohexanoyl-CoA (R01177, EC 2.3.1.16, 2.3.1.9). Catalysed by acetyl-CoA C-acetyltransferase: CD36_18960; acetyl-CoA acyltransferase 1: CD36_15720, CD36_25170, CD36_81380.
Step 25: Butanoyl-CoA <=> Crotonoyl-CoA. Butanoyl-CoA + FAD <=> FADH2 + Crotonoyl-CoA (R01175, EC 1.3.3.6, 1.3.8.7). Catalysed by acyl-CoA oxidase: CD36_64100, POX2, POX1; acyl-CoA dehydrogenase: CD36_34410.
Step 26: Crotonoyl-CoA <=> (S)-3-Hydroxybutanoyl-CoA. Reaction R03026. No gene is listed for this step.
Step 27: (S)-3-Hydroxybutanoyl-CoA <=> Acetoacetyl-CoA. Reaction R01975. No gene is listed for this step.
Step 28: Acetoacetyl-CoA <=> Acetyl-CoA. Reaction R00238 (CD36_18960, CD36_15720, CD36_25170, CD36_81380), as in step 1 of module M00095.

Tetrahydrofolate biosynthesis, GTP => THF (module M00126, partly present):
Step 1: GTP <=> Formamidopyrimidine nucleoside triphosphate. GTP + H2O <=> Formamidopyrimidine nucleoside triphosphate (R00428, EC 3.5.4.16). Catalysed by GTP cyclohydrolase IA: CD36_54340.
Step 2: Formamidopyrimidine nucleoside triphosphate <=> 2,5-Diaminopyrimidine nucleoside triphosphate. Formamidopyrimidine nucleoside triphosphate + H2O <=> 2,5-Diaminopyrimidine nucleoside triphosphate + Formate (R05046, EC 3.5.4.16). Catalysed by GTP cyclohydrolase IA: CD36_54340.
Step 3: 2,5-Diaminopyrimidine nucleoside triphosphate <=> 2,5-Diamino-6-(5'-triphosphoryl-3',4'-trihydroxy-2'-oxopentyl)-amino-4-oxopyrimidine (R05048, EC 3.5.4.16). Catalysed by GTP cyclohydrolase IA: CD36_54340.
Step 4: 2,5-Diamino-6-(5'-triphosphoryl-3',4'-trihydroxy-2'-oxopentyl)-amino-4-oxopyrimidine <=> 7,8-Dihydroneopterin 3'-triphosphate. 7,8-Dihydroneopterin 3'-triphosphate + H2O <=> 2,5-Diamino-6-(5'-triphosphoryl-3',4'-trihydroxy-2'-oxopentyl)-amino-4-oxopyrimidine (R04639, EC 3.5.4.16). Catalysed by GTP cyclohydrolase IA: CD36_54340.
Step 5: 7,8-Dihydroneopterin 3'-triphosphate <=> Dihydroneopterin phosphate. Reaction R04638. No gene is listed for this step.
Step 6: Dihydroneopterin phosphate <=> 7,8-Dihydroneopterin. Reaction R04621. No gene is listed for this step.
- Alternative to steps 5-6: 7,8-Dihydroneopterin 3'-triphosphate <=> 7,8-Dihydroneopterin. 7,8-Dihydroneopterin 3'-triphosphate + 3 H2O <=> 7,8-Dihydroneopterin + 3 Orthophosphate (R04620, EC 3.1.3.1). Catalysed by alkaline phosphatase: CD36_08280, CD36_09820.
Step 7: 7,8-Dihydroneopterin <=> 6-(Hydroxymethyl)-7,8-dihydropterin. 7,8-Dihydroneopterin <=> Glycolaldehyde + 6-(Hydroxymethyl)-7,8-dihydropterin (R03504, EC 4.1.2.25). Catalysed by dihydroneopterin aldolase / 2-amino-4-hydroxy-6-hydroxymethyldihydropteridine diphosphokinase / dihydropteroate synthase: folic acid synthesis protein (CD36_51690).
Step 8: 6-(Hydroxymethyl)-7,8-dihydropterin <=> 6-Hydroxymethyl-7,8-dihydropterin diphosphate. ATP + 6-(Hydroxymethyl)-7,8-dihydropterin <=> AMP + 6-Hydroxymethyl-7,8-dihydropterin diphosphate (R03503, EC 2.7.6.3). Catalysed by dihydroneopterin aldolase / 2-amino-4-hydroxy-6-hydroxymethyldihydropteridine diphosphokinase / dihydropteroate synthase: folic acid synthesis protein.
Step 9: From the product of step 7: 6-(Hydroxymethyl)-7,8-dihydropterin <=> Dihydropteroate. 6-(Hydroxymethyl)-7,8-dihydropterin + 4-Aminobenzoate <=> Dihydropteroate + H2O (R03066, EC 2.5.1.15). Catalysed by dihydroneopterin aldolase / 2-amino-4-hydroxy-6-hydroxymethyldihydropteridine diphosphokinase / dihydropteroate synthase: folic acid synthesis protein.
Step 10: From the product of step 8: 6-Hydroxymethyl-7,8-dihydropterin diphosphate <=> Dihydropteroate. 6-Hydroxymethyl-7,8-dihydropterin diphosphate + 4-Aminobenzoate <=> Diphosphate + Dihydropteroate (R03067, EC 2.5.1.15). Catalysed by dihydroneopterin aldolase / 2-amino-4-hydroxy-6-hydroxymethyldihydropteridine diphosphokinase / dihydropteroate synthase: folic acid synthesis protein.
Step 11: Dihydropteroate <=> Dihydrofolate. ATP + Dihydropteroate + L-Glutamate <=> ADP + Orthophosphate + Dihydrofolate (R02237, EC 6.3.2.12, 6.3.2.17). Catalysed by folylpolyglutamate synthase: CD36_19030; dihydrofolate synthase: CD36_71120.
Step 12: Dihydrofolate <=> Tetrahydrofolate. Tetrahydrofolate + NAD+ <=> Dihydrofolate + NADH + H+ (R00936, EC 1.5.1.3). Catalysed by dihydrofolate reductase: DFR1 (CD36_72780). Alternatively: Tetrahydrofolate + NADP+ <=> Dihydrofolate + NADPH + H+ (R00939, EC 1.5.1.3). Catalysed by dihydrofolate reductase: DFR1.

GPI-anchor biosynthesis, core oligosaccharide (module M00065, partly present):
Step 1: 1-Phosphatidyl-D-myo-inositol <=> (GlcNAc)1 (Ino-P)1. UDP-N-acetyl-D-glucosamine + 1-Phosphatidyl-D-myo-inositol <=> UDP + G00143 (R05916, EC 2.4.1.198). Catalysed by phosphatidylinositol N-acetylglucosaminyltransferase subunit A: CD36_29330; phosphatidylinositol N-acetylglucosaminyltransferase subunit H: CD36_26440; phosphatidylinositol N-acetylglucosaminyltransferase subunit C: CD36_29820; phosphatidylinositol N-acetylglucosaminyltransferase subunit Q: CD36_85370; phosphatidylinositol N-acetylglucosaminyltransferase subunit P: CD36_19770; dolichol phosphate-mannose biosynthesis regulatory protein: CD36_60365.
Step 2: (GlcNAc)1 (Ino-P)1 <=> (GlcN)1 (Ino-P)1. G00143 + H2O <=> G00144 + Acetate (R05917, EC 3.5.1.89). Catalysed by N-acetylglucosaminylphosphatidylinositol deacetylase: CD36_09720.
Step 3: (GlcN)1 (Ino-P)1 <=> (GlcN)1 (Ino(acyl)-P)1. G00144 + Palmitoyl-CoA <=> G00145 + CoA (R05918, EC 2.3.-.-). Catalysed by glucosaminylphosphatidylinositol acyltransferase: GWT1 (CD36_20170).
Step 4: (GlcN)1 (Ino(acyl)-P)1 <=> (GlcN)1 (Ino(acyl)-P)1 (Man)1. Dolichyl phosphate D-mannose + G00145 <=> Dolichyl phosphate + G00146 (R05919, EC 2.4.1.-). Catalysed by GPI mannosyltransferase 1 subunit M: CD36_41990.
Step 5: (GlcN)1 (Ino(acyl)-P)1 (Man)1 <=> (GlcN)1 (Ino(acyl)-P)1 (Man)2. G00146 + Dolichyl phosphate D-mannose <=> G13128 + Dolichyl phosphate (R12350, EC 2.4.1.-). Catalysed by GPI mannosyltransferase 2: CD36_04030.
Step 6: (GlcN)1 (Ino(acyl)-P)1 (Man)2 <=> (GlcN)1 (Ino(acyl)-P)1 (Man)2 (EtN)1 (P)1. G13128 + Phosphatidylethanolamine <=> G00148 + 1,2-Diacyl-sn-glycerol (R12351, EC 2.7.-.-). Catalysed by GPI ethanolamine phosphate transferase 1: CD36_11430.
Step 7: (GlcN)1 (Ino(acyl)-P)1 (Man)2 (EtN)1 (P)1 <=> (GlcN)1 (Ino(acyl)-P)1 (Man)3 (EtN)1 (P)1. Dolichyl phosphate D-mannose + G00148 <=> Dolichyl phosphate + G00149 (R05922, EC 2.4.1.-). Catalysed by GPI mannosyltransferase 3: CD36_54640.
Step 8: (GlcN)1 (Ino(acyl)-P)1 (Man)3 (EtN)1 (P)1 <=> (GlcN)1 (Ino(acyl)-P)1 (Man)3 (EtN)2 (P)2. Phosphatidylethanolamine + G00149 <=> 1,2-Diacyl-sn-glycerol + G13044 (R08107, EC 2.7.-.-). Catalysed by GPI ethanolamine phosphate transferase 2/3 subunit F: CD36_42300; GPI ethanolamine phosphate transferase 3 subunit O: CD36_18560.
Step 9: (GlcN)1 (Ino(acyl)-P)1 (Man)3 (EtN)2 (P)2 <=> (GlcN)1 (Ino(acyl)-P)1 (Man)3 (EtN)3 (P)3. Phosphatidylethanolamine + G13044 <=> 1,2-Diacyl-sn-glycerol + G13152 (R12702, EC 2.7.-.-). Catalysed by GPI ethanolamine phosphate transferase 2/3 subunit F: CD36_42300; ethanolamine phosphate transferase 2 subunit G: CD36_04790.

Photorespiration (module M00532, partly present):
Step 1: D-Ribulose 1,5-bisphosphate <=> 2-Phosphoglycolate + 3-Phospho-D-glycerate. Reaction R03140. No gene is listed for this step.
Step 2: 2-Phosphoglycolate <=> Glycolate. Reaction R01334. No gene is listed for this step.
Step 3: Glycolate + Oxygen <=> Glyoxylate + Hydrogen peroxide. Reaction R00475. No gene is listed for this step.
Step 4: Hydrogen peroxide => Oxygen. 2 Hydrogen peroxide <=> Oxygen + 2 H2O (R00009, EC 1.11.1.6). Catalysed by catalase: CD36_06380.
Step 5: From the product of step 3: Glyoxylate + L-Glutamate <=> 2-Oxoglutarate + Glycine. Glycine + 2-Oxoglutarate <=> Glyoxylate + L-Glutamate (R00372, EC 2.6.1.44). Catalysed by alanine-glyoxylate transaminase / serine-glyoxylate transaminase / serine-pyruvate transaminase: CD36_64910.
- Alternative to step 5: Glyoxylate <=> Glycine. L-Alanine + Glyoxylate <=> Pyruvate + Glycine (R00369, EC 2.6.1.44). Catalysed by alanine-glyoxylate transaminase / serine-glyoxylate transaminase / serine-pyruvate transaminase: CD36_64910.
Step 6: Glycine <=> L-Serine. Reaction R00945 (SHM2, CD36_72980), as in step 1 of module M00141.
Step 7: L-Serine + Glyoxylate <=> Hydroxypyruvate + Glycine (R00588, EC 2.6.1.45). Catalysed by alanine-glyoxylate transaminase / serine-glyoxylate transaminase / serine-pyruvate transaminase: CD36_64910.
Step 8: Hydroxypyruvate <=> D-Glycerate. D-Glycerate + NAD+ <=> Hydroxypyruvate + NADH + H+ (R01388, EC 1.1.1.26). Catalysed by glyoxylate reductase: CD36_02780, CD36_22270, CD36_23020.
Step 9: D-Glycerate <=> 3-Phospho-D-glycerate. ATP + D-Glycerate <=> ADP + 3-Phospho-D-glycerate (R01514, EC 2.7.1.31). Catalysed by D-glycerate 3-kinase: CD36_34760.
Step 10: From the product of step 7: Glycine <=> Ammonia. Reaction R01221 (CD36_07910, CD36_33030, CD36_62730, CD36_12660), as in step 4 of module M00621.

Siroheme biosynthesis, glutamyl-tRNA => siroheme (module M00846, partly present):
Step 1: L-Glutamyl-tRNA(Glu) <=> (S)-4-Amino-5-oxopentanoate. Reaction R04109. No gene is listed for this step.
Step 2: (S)-4-Amino-5-oxopentanoate <=> 5-Aminolevulinate. Reaction R02272. No gene is listed for this step.
Step 3: 5-Aminolevulinate <=> Porphobilinogen. Reaction R00036 (CD36_18050), as in step 2 of module M00868.
Step 4: Porphobilinogen <=> Hydroxymethylbilane. Reaction R00084 (CD36_24420), as in step 3 of module M00868.
Step 5: Hydroxymethylbilane <=> Uroporphyrinogen III. Reaction R03165 (CD36_24400), as in step 4 of module M00868.
Step 6: Uroporphyrinogen III <=> Precorrin 2. 2 S-Adenosyl-L-methionine + Uroporphyrinogen III <=> 2 S-Adenosyl-L-homocysteine + Precorrin 2 (R03194, EC 2.1.1.107). Catalysed by uroporphyrin-III C-methyltransferase: CD36_17440, CD36_17710.
Step 7: Precorrin 2 <=> Sirohydrochlorin. Precorrin 2 + NAD+ <=> Sirohydrochlorin + NADH + H+ (R03947, EC 1.3.1.76). Catalysed by precorrin-2 dehydrogenase / sirohydrochlorin ferrochelatase: CD36_87130.
Step 8: Sirohydrochlorin <=> Siroheme. Siroheme + 2 H+ <=> Fe2+ + Sirohydrochlorin (R02864, EC 4.99.1.4). Catalysed by precorrin-2 dehydrogenase / sirohydrochlorin ferrochelatase: CD36_87130.

Heme biosynthesis, bacteria, glutamyl-tRNA => coproporphyrin III => heme (module M00926, partly present):
Step 1: L-Glutamyl-tRNA(Glu) <=> (S)-4-Amino-5-oxopentanoate. Reaction R04109. No gene is listed for this step.
Step 2: (S)-4-Amino-5-oxopentanoate <=> 5-Aminolevulinate. Reaction R02272. No gene is listed for this step.
Step 3: 5-Aminolevulinate <=> Porphobilinogen. Reaction R00036 (CD36_18050), as in step 2 of module M00868.
Step 4: Porphobilinogen <=> Hydroxymethylbilane. Reaction R00084 (CD36_24420), as in step 3 of module M00868.
Step 5: Hydroxymethylbilane <=> Uroporphyrinogen III. Reaction R03165 (CD36_24400), as in step 4 of module M00868.
Step 6: Uroporphyrinogen III <=> Coproporphyrinogen III. Reaction R03197 (CD36_24510), as in step 5 of module M00868.
Step 7: Coproporphyrinogen III <=> Coproporphyrin III. Coproporphyrinogen III + 3 Oxygen <=> Coproporphyrin III + 3 Hydrogen peroxide (R04178, EC 1.3.3.15). Catalysed by protoporphyrinogen/coproporphyrinogen III oxidase: CD36_08380.
Step 8: Coproporphyrin III <=> Fe-coproporphyrin III. Fe-coproporphyrin III + 2 H+ <=> Coproporphyrin III + Fe2+ (R11329, EC 4.99.1.9). Catalysed by protoporphyrin/coproporphyrin ferrochelatase: CD36_21760.
Step 9: Fe-coproporphyrin III <=> Heme. Reaction R11522. No gene is listed for this step.

Purine degradation, xanthine => urea (module M00546, partly present):
Step 1: Xanthine <=> Urate. Reaction R02103 or R02107. No gene is listed for this step.
Step 2: Urate <=> 5-Hydroxyisourate. Urate + Oxygen + H2O <=> 5-Hydroxyisourate + Hydrogen peroxide (R02106, EC 1.7.3.3). Catalysed by urate oxidase: CD36_15160.
Step 3: 5-Hydroxyisourate <=> 5-Hydroxy-2-oxo-4-ureido-2,5-dihydro-1H-imidazole-5-carboxylate. 5-Hydroxyisourate + H2O <=> 5-Hydroxy-2-oxo-4-ureido-2,5-dihydro-1H-imidazole-5-carboxylate (R06601, EC 3.5.2.17). Catalysed by 5-hydroxyisourate hydrolase: CD36_22590.
Step 4: 5-Hydroxy-2-oxo-4-ureido-2,5-dihydro-1H-imidazole-5-carboxylate <=> (S)-Allantoin. Reaction R06604. No gene is listed for this step.
Step 5: (S)-Allantoin <=> Allantoate. (S)-Allantoin + H2O <=> Allantoate (R02425, EC 3.5.2.5). Catalysed by allantoinase: CD36_80170.
Step 6: Allantoate <=> Urea. Allantoate + H2O <=> (S)-Ureidoglycolate + Urea (R02422, EC 3.5.3.4). Catalysed by allantoicase: CD36_15580.

N-glycan precursor trimming (module M00073, partly present):
Step 1: (Glc)3 (GlcNAc)2 (Man)9 (Asn)1 <=> (Glc)2 (GlcNAc)2 (Man)9 (Asn)1. H2O + G00009 <=> beta-D-Glucose + G00171 (R05979, EC 3.2.1.106). Catalysed by mannosyl-oligosaccharide glucosidase: CWH41 (CD36_45640).
Step 2: (Glc)2 (GlcNAc)2 (Man)9 (Asn)1 <=> (Glc)1 (GlcNAc)2 (Man)9 (Asn)1. H2O + G00171 <=> D-Glucose + G00010 (R05980, EC 3.2.1.207). Catalysed by mannosyl-oligosaccharide alpha-1,3-glucosidase: CD36_50250.
Step 3: (Glc)1 (GlcNAc)2 (Man)9 (Asn)1 <=> (GlcNAc)2 (Man)9 (Asn)1. H2O + G00010 <=> D-Glucose + G00011 (R05981, EC 3.2.1.207). Catalysed by mannosyl-oligosaccharide alpha-1,3-glucosidase: CD36_50250.
Step 4: (GlcNAc)2 (Man)9 (Asn)1 <=> (GlcNAc)2 (Man)8 (Asn)1. H2O + G00011 <=> D-Mannose + G10694 (R06722, EC 3.2.1.209). Catalysed by endoplasmic reticulum Man9GlcNAc2 1,2-alpha-mannosidase: CD36_03470.
Step 5: (GlcNAc)2 (Man)8 (Asn)1 <=> (GlcNAc)2 (Man)5 (Asn)1. Reaction R12479. No gene is listed for this step.

beta-Oxidation, peroxisome, VLCFA (module M00861, partly present):
Step 1: (6Z,9Z,12Z,15Z,18Z,21Z)-Tetracosahexaenoyl-CoA => (2E,6Z,9Z,12Z,15Z,18Z,21Z)-Tetracosaheptaenoyl-CoA. (6Z,9Z,12Z,15Z,18Z,21Z)-Tetracosahexaenoyl-CoA + Oxygen <=> (2E,6Z,9Z,12Z,15Z,18Z,21Z)-Tetracosaheptaenoyl-CoA + Hydrogen peroxide (R07934, EC 1.3.3.6). Catalysed by acyl-CoA oxidase: CD36_64100, POX2, POX1.
Step 2: (2E,6Z,9Z,12Z,15Z,18Z,21Z)-Tetracosaheptaenoyl-CoA => (3R,6Z,9Z,12Z,15Z,18Z,21Z)-3-Hydroxytetracosahexaenoyl-CoA. Reaction R07935. No gene is listed for this step.
Step 3: (3R,6Z,9Z,12Z,15Z,18Z,21Z)-3-Hydroxytetracosahexaenoyl-CoA => (6Z,9Z,12Z,15Z,18Z,21Z)-3-Oxotetracosahexaenoyl-CoA. Reaction R07936. No gene is listed for this step.
Step 4: (6Z,9Z,12Z,15Z,18Z,21Z)-3-Oxotetracosahexaenoyl-CoA => (4Z,7Z,10Z,13Z,16Z,19Z)-Docosahexaenoyl-CoA. (4Z,7Z,10Z,13Z,16Z,19Z)-Docosahexaenoyl-CoA + Acetyl-CoA <=> CoA + (6Z,9Z,12Z,15Z,18Z,21Z)-3-Oxotetracosahexaenoyl-CoA (R07937, EC 2.3.1.16). Catalysed by acetyl-CoA acyltransferase 1: CD36_15720, CD36_25170, CD36_81380.
Step 5: New starting compound: (6Z,9Z,12Z,15Z,18Z)-Tetracosapentaenoyl-CoA => (2E,6Z,9Z,12Z,15Z,18Z)-Tetracosahexaenoyl-CoA. (6Z,9Z,12Z,15Z,18Z)-Tetracosapentaenoyl-CoA + Oxygen <=> (2E,6Z,9Z,12Z,15Z,18Z)-Tetracosahexaenoyl-CoA + Hydrogen peroxide (R07950, EC 1.3.3.6). Catalysed by acyl-CoA oxidase: CD36_64100, POX2, POX1.
Step 6: (2E,6Z,9Z,12Z,15Z,18Z)-Tetracosahexaenoyl-CoA => (3R,6Z,9Z,12Z,15Z,18Z)-3-Hydroxytetracosapentaenoyl-CoA. Reaction R07951. No gene is listed for this step.
Step 7: (3R,6Z,9Z,12Z,15Z,18Z)-3-Hydroxytetracosapentaenoyl-CoA => (6Z,9Z,12Z,15Z,18Z)-3-Oxotetracosapentaenoyl-CoA. Reaction R07952. No gene is listed for this step.
Step 8: (6Z,9Z,12Z,15Z,18Z)-3-Oxotetracosapentaenoyl-CoA => (4Z,7Z,10Z,13Z,16Z)-Docosapentaenoyl-CoA. (4Z,7Z,10Z,13Z,16Z)-Docosapentaenoyl-CoA + Acetyl-CoA <=> CoA + (6Z,9Z,12Z,15Z,18Z)-3-Oxotetracosapentaenoyl-CoA (R07953, EC 2.3.1.16). Catalysed by acetyl-CoA acyltransferase 1: CD36_15720, CD36_25170, CD36_81380.

Adenine ribonucleotide degradation, AMP => Urate (module M00958, partly present):
Step 1: AMP <=> IMP. AMP + H2O <=> IMP + Ammonia (R00181, EC 3.5.4.6). Catalysed by AMP deaminase: CD36_18110.
Step 2: IMP <=> Inosine. IMP + H2O <=> Inosine + Orthophosphate (R01126, EC 3.1.3.5, 3.1.3.99, 3.1.3.-). Catalysed by 5'/3'-nucleotidase: CD36_06940; IMP and pyridine-specific 5'-nucleotidase: CD36_01520.
Step 3: From the substrate of step 1: AMP <=> Adenosine. AMP + H2O <=> Adenosine + Orthophosphate (R00183, EC 3.1.3.5). Catalysed by 5'/3'-nucleotidase: CD36_06940.
Step 4: Adenosine <=> Inosine. Reaction R01560. No gene is listed for this step.
Step 5: Inosine <=> Hypoxanthine. Inosine + Orthophosphate <=> Hypoxanthine + alpha-D-Ribose 1-phosphate (R01863, EC 2.4.2.1). Catalysed by purine-nucleoside phosphorylase: CD36_83140.
Step 6: Hypoxanthine <=> Xanthine. Reaction R01768 or R01769. No gene is listed for this step.
Step 7: Xanthine <=> Urate. Reaction R02103 or R02107. No gene is listed for this step.

Inositol phosphate metabolism, PI=> PIP2 => Ins(1,4,5)P3 => Ins(1,3,4,5)P4 (module M00130, partly present):
Step 1: 1-Phosphatidyl-D-myo-inositol <=> 1-Phosphatidyl-1D-myo-inositol 4-phosphate. ATP + 1-Phosphatidyl-D-myo-inositol <=> ADP + 1-Phosphatidyl-1D-myo-inositol 4-phosphate (R03361, EC 2.7.1.67). Catalysed by phosphatidylinositol 4-kinase A: CD36_32670; phosphatidylinositol 4-kinase type 2: CD36_05650; phosphatidylinositol 4-kinase B: CD36_51560.
Step 2: 1-Phosphatidyl-1D-myo-inositol 4-phosphate <=> 1-Phosphatidyl-D-myo-inositol 4,5-bisphosphate. ATP + 1-Phosphatidyl-1D-myo-inositol 4-phosphate <=> ADP + 1-Phosphatidyl-D-myo-inositol 4,5-bisphosphate (R03469, EC 2.7.1.68). Catalysed by 1-phosphatidylinositol-4-phosphate 5-kinase: CD36_81060.
Step 3: 1-Phosphatidyl-D-myo-inositol 4,5-bisphosphate <=> D-myo-Inositol 1,4,5-trisphosphate. 1-Phosphatidyl-D-myo-inositol 4,5-bisphosphate + H2O <=> D-myo-Inositol 1,4,5-trisphosphate + 1,2-Diacyl-sn-glycerol (R03435, EC 3.1.4.11). Catalysed by phosphatidylinositol phospholipase C, delta: PLC1 (CD36_73380).
Step 4: D-myo-Inositol 1,4,5-trisphosphate <=> 1D-myo-Inositol 1,3,4,5-tetrakisphosphate. Reaction R03433. No gene is listed for this step.

Triacylglycerol biosynthesis (module M00089, partly present):
Step 1: sn-Glycerol 3-phosphate <=> 1-Acyl-sn-glycerol 3-phosphate. sn-Glycerol 3-phosphate + Acyl-CoA <=> 1-Acyl-sn-glycerol 3-phosphate + CoA (R00851, EC 2.3.1.15). Catalysed by glycerol-3-phosphate O-acyltransferase / dihydroxyacetone phosphate acyltransferase: CD36_17480, CD36_80750.
Step 2: 1-Acyl-sn-glycerol 3-phosphate <=> Phosphatidate. Phosphatidate + CoA <=> 1-Acyl-sn-glycerol 3-phosphate + Acyl-CoA (R02241, EC 2.3.1.51). Catalysed by lysophosphatidate acyltransferase: CD36_82560; lysophospholipid acyltransferase: CD36_21750; TAG lipase / steryl ester hydrolase / phospholipase A2 / LPA acyltransferase: CD36_80370; 1-acylglycerol-3-phosphate O-acyltransferase: CD36_03870.
Step 3: Phosphatidate <=> 1,2-Diacyl-sn-glycerol. Phosphatidate + H2O <=> 1,2-Diacyl-sn-glycerol + Orthophosphate (R02239, EC 3.1.3.4). Catalysed by phosphatidate phosphatase LPIN: CD36_16400.
Step 4: 1,2-Diacyl-sn-glycerol <=> Triacylglycerol. Reaction R02251. No gene is listed for this step.

Guanine ribonucleotide degradation, GMP => Urate (module M00959, partly present):
Step 1: GMP <=> Guanosine. GMP + H2O <=> Guanosine + Orthophosphate (R01227, EC 3.1.3.5). Catalysed by 5'/3'-nucleotidase: CD36_06940.
Step 2: Guanosine <=> Guanine. Guanosine + Orthophosphate <=> Guanine + alpha-D-Ribose 1-phosphate (R02147, EC 2.4.2.1). Catalysed by purine-nucleoside phosphorylase: CD36_83140.
Step 3: Guanine <=> Xanthine. Guanine + H2O <=> Xanthine + Ammonia (R01676, EC 3.5.4.3). Catalysed by guanine deaminase: CD36_70810.
Step 4: Xanthine <=> Urate. Reaction R02103 or R02107. No gene is listed for this step.

GPI-anchor remodeling (module M00983, partly present):
Step 1: C22970 <=> C22971. C22970 + H2O <=> C22971 + Hexadecanoic acid (R13398, EC 3.-.-.-). Catalysed by GPI inositol-deacylase: CD36_03950.
Step 2: C22971 <=> C22963. C22971 + H2O <=> C22963 + Ethanolamine phosphate (R13399, EC 3.1.-.-). Catalysed by ethanolamine phosphate phosphodiesterase: CD36_46660, CD36_54810.
Step 3: C22963 <=> C22964. C22963 + H2O <=> C22964 + Unsaturated fatty acid (R13394, EC 3.1.1.-). Catalysed by post-GPI attachment to proteins factor 3: CD36_52130, CD36_53210.
Step 4: C22964 <=> C22965. Reaction R13396. No gene is listed for this step.

Glutathione biosynthesis, glutamate => glutathione (module M00118, partly present):
Step 1: L-Glutamate <=> gamma-L-Glutamyl-L-cysteine. ATP + L-Glutamate + L-Cysteine <=> ADP + Orthophosphate + gamma-L-Glutamyl-L-cysteine (R00894, EC 6.3.2.2). Catalysed by glutamate---cysteine ligase catalytic subunit: CD36_07400.
Step 2: gamma-L-Glutamyl-L-cysteine <=> Glutathione. ATP + gamma-L-Glutamyl-L-cysteine + Glycine <=> ADP + Orthophosphate + Glutathione (R00497, EC 6.3.2.3). Catalysed by glutathione synthase: CD36_33970.

Phosphatidylcholine (PC) biosynthesis, choline => PC (module M00090, partly present):
Step 1: Choline <=> Choline phosphate. ATP + Choline <=> ADP + Choline phosphate (R01021, EC 2.7.1.32). Catalysed by choline kinase: CD36_85280.
Step 2: Choline phosphate <=> CDP-choline. CTP + Choline phosphate <=> Diphosphate + CDP-choline (R01890, EC 2.7.7.15). Catalysed by choline-phosphate cytidylyltransferase: CD36_40620.
Step 3: CDP-choline <=> Phosphatidylcholine. Reaction R01321. No gene is listed for this step.

Further reactions:
- trans-Hex-2-enoyl-CoA <=> Hexanoyl-CoA. trans-Hex-2-enoyl-CoA + NADPH + H+ <=> Hexanoyl-CoA + NADP+ (R06985, EC 1.3.1.38). Catalysed by mitochondrial enoyl-[acyl-carrier protein] reductase / trans-2-enoyl-CoA reductase: CD36_11010, CD36_80180.
- trans-Oct-2-enoyl-CoA <=> Octanoyl-CoA. Octanoyl-CoA + NADP+ <=> trans-Oct-2-enoyl-CoA + NADPH + H+ (R03776, EC 1.3.1.38). Catalysed by mitochondrial enoyl-[acyl-carrier protein] reductase / trans-2-enoyl-CoA reductase: CD36_11010, CD36_80180.
- trans-Dec-2-enoyl-CoA <=> Decanoyl-CoA. Decanoyl-CoA + NADP+ <=> trans-Dec-2-enoyl-CoA + NADPH + H+ (R04753, EC 1.3.1.38). Catalysed by mitochondrial enoyl-[acyl-carrier protein] reductase / trans-2-enoyl-CoA reductase: CD36_11010, CD36_80180.
- 2-trans-Dodecenoyl-CoA <=> Lauroyl-CoA. Lauroyl-CoA + NADP+ <=> 2-trans-Dodecenoyl-CoA + NADPH + H+ (R03856, EC 1.3.1.38). Catalysed by mitochondrial enoyl-[acyl-carrier protein] reductase / trans-2-enoyl-CoA reductase: CD36_11010, CD36_80180.
- trans-Tetradec-2-enoyl-CoA <=> Tetradecanoyl-CoA. Tetradecanoyl-CoA + NADP+ <=> trans-Tetradec-2-enoyl-CoA + NADPH + H+ (R03989, EC 1.3.1.38). Catalysed by mitochondrial enoyl-[acyl-carrier protein] reductase / trans-2-enoyl-CoA reductase: CD36_11010, CD36_80180.
- trans-Hexadec-2-enoyl-CoA <=> Palmitoyl-CoA. Palmitoyl-CoA + NADP+ <=> trans-Hexadec-2-enoyl-CoA + NADPH + H+ (R01278, EC 1.3.1.38). Catalysed by mitochondrial enoyl-[acyl-carrier protein] reductase / trans-2-enoyl-CoA reductase: CD36_11010, CD36_80180.
- Cycloartenol <=> 24-Methylidenecycloartanol. Cycloartenol + S-Adenosyl-L-methionine <=> 24-Methylidenecycloartanol + S-Adenosyl-L-homocysteine (R07481, EC 2.1.1.41). Catalysed by sterol 24-C-methyltransferase: ERG6.
- Obtusifoliol <=> 4alpha-Methyl-5alpha-ergosta-8,14,24(28)-trien-3beta-ol. Obtusifoliol + 3 [Reduced NADPH---hemoprotein reductase] + 3 Oxygen <=> 4alpha-Methyl-5alpha-ergosta-8,14,24(28)-trien-3beta-ol + Formate + 3 [Oxidized NADPH---hemoprotein reductase] + 4 H2O (R05731, EC 1.14.14.154). Catalysed by sterol 14alpha-demethylase: ERG11.
- 4alpha-Methyl-5alpha-ergosta-8,14,24(28)-trien-3beta-ol <=> 4alpha-Methylfecosterol. 4alpha-Methyl-5alpha-ergosta-8,14,24(28)-trien-3beta-ol + NADPH + H+ <=> 4alpha-Methylfecosterol + NADP+ (R07483, EC 1.3.1.70). Catalysed by Delta14-sterol reductase: CD36_23520.
- Delta7-Avenasterol <=> 5-Dehydroavenasterol. Delta7-Avenasterol + 2 Ferrocytochrome b5 + Oxygen + 2 H+ <=> 5-Dehydroavenasterol + 2 Ferricytochrome b5 + 2 H2O (R07486, EC 1.14.19.20). Catalysed by Delta7-sterol 5-desaturase: ERG3.
